Metabolic pathways - Aristaeella hokkaidonensis (part 1 of 5)
KEGG pathway ahc01100
Organism: Aristaeella hokkaidonensis (Prokaryotes > Bacteria > Clostridia > Aristaeella)
Projected from a reference pathway through KEGG orthologs, so not all of it need apply to this organism.
Only part of this genome's gene assignments is listed here.
Class: Pathway map

Fatty acid biosynthesis, elongation (module M00083, complete in this genome):
(1) Acetyl-[acyl-carrier protein] + Malonyl-[acyl-carrier protein] <=> Acetoacetyl-[acp]. Acetyl-[acyl-carrier protein] + Malonyl-[acyl-carrier protein] <=> Acetoacetyl-[acp] + CO2 + Acyl-carrier protein (R04355, EC 2.3.1.179). Catalysed by 3-oxoacyl-[acyl-carrier-protein] synthase II: fabF (JYE49_06160).
(2) Acetoacetyl-[acp] <=> (3R)-3-Hydroxybutanoyl-[acyl-carrier protein]. (3R)-3-Hydroxybutanoyl-[acyl-carrier protein] + NADP+ <=> Acetoacetyl-[acp] + NADPH + H+ (R04533, EC 1.1.1.100). Catalysed by 3-oxoacyl-[acyl-carrier protein] reductase: JYE49_06165, JYE49_10420.
(3) (3R)-3-Hydroxybutanoyl-[acyl-carrier protein] <=> But-2-enoyl-[acyl-carrier protein]. (3R)-3-Hydroxybutanoyl-[acyl-carrier protein] <=> But-2-enoyl-[acyl-carrier protein] + H2O (R04428, EC 4.2.1.59). Catalysed by 3-hydroxyacyl-[acyl-carrier-protein] dehydratase: JYE49_06150.
(4) But-2-enoyl-[acyl-carrier protein] <=> Butyryl-[acp]. Butyryl-[acp] + NAD+ <=> But-2-enoyl-[acyl-carrier protein] + NADH + H+ (R04429, EC 1.3.1.9). Catalysed by enoyl-[acyl-carrier protein] reductase II: fabK (JYE49_06175).
(5) Butyryl-[acp] + Malonyl-[acyl-carrier protein] <=> 3-Oxohexanoyl-[acp]. Butyryl-[acp] + Malonyl-[acyl-carrier protein] <=> 3-Oxohexanoyl-[acp] + CO2 + Acyl-carrier protein (R04952, EC 2.3.1.179). Catalysed by 3-oxoacyl-[acyl-carrier-protein] synthase II: fabF.
(6) 3-Oxohexanoyl-[acp] <=> (3R)-3-Hydroxyhexanoyl-[acyl-carrier protein]. (3R)-3-Hydroxyhexanoyl-[acyl-carrier protein] + NADP+ <=> 3-Oxohexanoyl-[acp] + NADPH + H+ (R04953, EC 1.1.1.100). Catalysed by 3-oxoacyl-[acyl-carrier protein] reductase: JYE49_06165, JYE49_10420.
(7) (3R)-3-Hydroxyhexanoyl-[acyl-carrier protein] <=> trans-Hex-2-enoyl-[acp]. (3R)-3-Hydroxyhexanoyl-[acyl-carrier protein] <=> trans-Hex-2-enoyl-[acp] + H2O (R04954, EC 4.2.1.59). Catalysed by 3-hydroxyacyl-[acyl-carrier-protein] dehydratase: JYE49_06150.
(8) trans-Hex-2-enoyl-[acp] <=> Hexanoyl-[acp]. Hexanoyl-[acp] + NAD+ <=> trans-Hex-2-enoyl-[acp] + NADH + H+ (R04955, EC 1.3.1.9). Catalysed by enoyl-[acyl-carrier protein] reductase II: fabK.
(9) Hexanoyl-[acp] + Malonyl-[acyl-carrier protein] <=> 3-Oxooctanoyl-[acp]. Hexanoyl-[acp] + Malonyl-[acyl-carrier protein] <=> 3-Oxooctanoyl-[acp] + CO2 + Acyl-carrier protein (R04957, EC 2.3.1.179). Catalysed by 3-oxoacyl-[acyl-carrier-protein] synthase II: fabF.
(10) 3-Oxooctanoyl-[acp] <=> (3R)-3-Hydroxyoctanoyl-[acyl-carrier protein]. (3R)-3-Hydroxyoctanoyl-[acyl-carrier protein] + NADP+ <=> 3-Oxooctanoyl-[acp] + NADPH + H+ (R04536, EC 1.1.1.100). Catalysed by 3-oxoacyl-[acyl-carrier protein] reductase: JYE49_06165, JYE49_10420.
(11) (3R)-3-Hydroxyoctanoyl-[acyl-carrier protein] <=> trans-Oct-2-enoyl-[acp]. (3R)-3-Hydroxyoctanoyl-[acyl-carrier protein] <=> trans-Oct-2-enoyl-[acp] + H2O (R04537, EC 4.2.1.59). Catalysed by 3-hydroxyacyl-[acyl-carrier-protein] dehydratase: JYE49_06150.
(12) trans-Oct-2-enoyl-[acp] <=> Octanoyl-[acp]. Octanoyl-[acp] + NAD+ <=> trans-Oct-2-enoyl-[acp] + NADH + H+ (R04958, EC 1.3.1.9). Catalysed by enoyl-[acyl-carrier protein] reductase II: fabK.
(13) Octanoyl-[acp] + Malonyl-[acyl-carrier protein] <=> 3-Oxodecanoyl-[acp]. Octanoyl-[acp] + Malonyl-[acyl-carrier protein] <=> 3-Oxodecanoyl-[acp] + CO2 + Acyl-carrier protein (R04960, EC 2.3.1.179). Catalysed by 3-oxoacyl-[acyl-carrier-protein] synthase II: fabF.
(14) 3-Oxodecanoyl-[acp] <=> (3R)-3-Hydroxydecanoyl-[acyl-carrier protein]. (3R)-3-Hydroxydecanoyl-[acyl-carrier protein] + NADP+ <=> 3-Oxodecanoyl-[acp] + NADPH (R04534, EC 1.1.1.100). Catalysed by 3-oxoacyl-[acyl-carrier protein] reductase: JYE49_06165, JYE49_10420.
(15) (3R)-3-Hydroxydecanoyl-[acyl-carrier protein] <=> trans-Dec-2-enoyl-[acp]. (3R)-3-Hydroxydecanoyl-[acyl-carrier protein] <=> trans-Dec-2-enoyl-[acp] + H2O (R04535, EC 4.2.1.59). Catalysed by 3-hydroxyacyl-[acyl-carrier-protein] dehydratase: JYE49_06150.
(16) trans-Dec-2-enoyl-[acp] <=> Decanoyl-[acp]. Decanoyl-[acp] + NAD+ <=> trans-Dec-2-enoyl-[acp] + NADH + H+ (R04961, EC 1.3.1.9). Catalysed by enoyl-[acyl-carrier protein] reductase II: fabK.
(17) Decanoyl-[acp] + Malonyl-[acyl-carrier protein] <=> 3-Oxododecanoyl-[acp]. Decanoyl-[acp] + Malonyl-[acyl-carrier protein] <=> 3-Oxododecanoyl-[acp] + CO2 + Acyl-carrier protein (R04963, EC 2.3.1.179). Catalysed by 3-oxoacyl-[acyl-carrier-protein] synthase II: fabF.
(18) 3-Oxododecanoyl-[acp] <=> (3R)-3-Hydroxydodecanoyl-[acyl-carrier protein]. (3R)-3-Hydroxydodecanoyl-[acyl-carrier protein] + NADP+ <=> 3-Oxododecanoyl-[acp] + NADPH + H+ (R04964, EC 1.1.1.100). Catalysed by 3-oxoacyl-[acyl-carrier protein] reductase: JYE49_06165, JYE49_10420.
(19) (3R)-3-Hydroxydodecanoyl-[acyl-carrier protein] <=> trans-Dodec-2-enoyl-[acp]. (3R)-3-Hydroxydodecanoyl-[acyl-carrier protein] <=> trans-Dodec-2-enoyl-[acp] + H2O (R04965, EC 4.2.1.59). Catalysed by 3-hydroxyacyl-[acyl-carrier-protein] dehydratase: JYE49_06150.
(20) trans-Dodec-2-enoyl-[acp] <=> Dodecanoyl-[acyl-carrier protein]. Dodecanoyl-[acyl-carrier protein] + NAD+ <=> trans-Dodec-2-enoyl-[acp] + NADH + H+ (R04724, EC 1.3.1.9). Catalysed by enoyl-[acyl-carrier protein] reductase II: fabK.
(21) Dodecanoyl-[acyl-carrier protein] + Malonyl-[acyl-carrier protein] <=> 3-Oxotetradecanoyl-[acp]. Dodecanoyl-[acyl-carrier protein] + Malonyl-[acyl-carrier protein] <=> 3-Oxotetradecanoyl-[acp] + CO2 + Acyl-carrier protein (R04726, EC 2.3.1.179). Catalysed by 3-oxoacyl-[acyl-carrier-protein] synthase II: fabF.
(22) 3-Oxotetradecanoyl-[acp] <=> (3R)-3-Hydroxytetradecanoyl-[acyl-carrier protein]. (3R)-3-Hydroxytetradecanoyl-[acyl-carrier protein] + NADP+ <=> 3-Oxotetradecanoyl-[acp] + NADPH + H+ (R04566, EC 1.1.1.100). Catalysed by 3-oxoacyl-[acyl-carrier protein] reductase: JYE49_06165, JYE49_10420.
(23) (3R)-3-Hydroxytetradecanoyl-[acyl-carrier protein] <=> trans-Tetradec-2-enoyl-[acp]. (3R)-3-Hydroxytetradecanoyl-[acyl-carrier protein] <=> trans-Tetradec-2-enoyl-[acp] + H2O (R04568, EC 4.2.1.59). Catalysed by 3-hydroxyacyl-[acyl-carrier-protein] dehydratase: JYE49_06150.
(24) trans-Tetradec-2-enoyl-[acp] <=> Tetradecanoyl-[acp]. Tetradecanoyl-[acp] + NAD+ <=> trans-Tetradec-2-enoyl-[acp] + NADH + H+ (R04966, EC 1.3.1.9). Catalysed by enoyl-[acyl-carrier protein] reductase II: fabK.
(25) Tetradecanoyl-[acp] + Malonyl-[acyl-carrier protein] <=> 3-Oxohexadecanoyl-[acp]. Tetradecanoyl-[acp] + Malonyl-[acyl-carrier protein] <=> 3-Oxohexadecanoyl-[acp] + CO2 + Acyl-carrier protein (R04968, EC 2.3.1.179). Catalysed by 3-oxoacyl-[acyl-carrier-protein] synthase II: fabF.
(26) 3-Oxohexadecanoyl-[acp] <=> (3R)-3-Hydroxypalmitoyl-[acyl-carrier protein]. (3R)-3-Hydroxypalmitoyl-[acyl-carrier protein] + NADP+ <=> 3-Oxohexadecanoyl-[acp] + NADPH + H+ (R04543, EC 1.1.1.100). Catalysed by 3-oxoacyl-[acyl-carrier protein] reductase: JYE49_06165, JYE49_10420.
(27) (3R)-3-Hydroxypalmitoyl-[acyl-carrier protein] <=> trans-Hexadec-2-enoyl-[acp]. (3R)-3-Hydroxypalmitoyl-[acyl-carrier protein] <=> trans-Hexadec-2-enoyl-[acp] + H2O (R04544, EC 4.2.1.59). Catalysed by 3-hydroxyacyl-[acyl-carrier-protein] dehydratase: JYE49_06150.
(28) trans-Hexadec-2-enoyl-[acp] <=> Hexadecanoyl-[acp]. Hexadecanoyl-[acp] + NAD+ <=> trans-Hexadec-2-enoyl-[acp] + NADH + H+ (R04969, EC 1.3.1.9). Catalysed by enoyl-[acyl-carrier protein] reductase II: fabK.

Histidine biosynthesis, PRPP => histidine (module M00026, complete in this genome):
(1) 5-Phospho-alpha-D-ribose 1-diphosphate <=> 1-(5-Phospho-D-ribosyl)-ATP. 1-(5-Phospho-D-ribosyl)-ATP + Diphosphate <=> ATP + 5-Phospho-alpha-D-ribose 1-diphosphate (R01071, EC 2.4.2.17). Catalysed by ATP phosphoribosyltransferase: JYE49_06705.
(2) 1-(5-Phospho-D-ribosyl)-ATP <=> Phosphoribosyl-AMP. 1-(5-Phospho-D-ribosyl)-ATP + H2O <=> Phosphoribosyl-AMP + Diphosphate (R04035, EC 3.6.1.31). Catalysed by phosphoribosyl-AMP cyclohydrolase / phosphoribosyl-ATP pyrophosphohydrolase: JYE49_06670.
(3) Phosphoribosyl-AMP <=> 5-(5-Phospho-D-ribosylaminoformimino)-1-(5-phosphoribosyl)-imidazole-4-carboxamide. Phosphoribosyl-AMP + H2O <=> 5-(5-Phospho-D-ribosylaminoformimino)-1-(5-phosphoribosyl)-imidazole-4-carboxamide (R04037, EC 3.5.4.19). Catalysed by phosphoribosyl-AMP cyclohydrolase / phosphoribosyl-ATP pyrophosphohydrolase: JYE49_06670.
(4) 5-(5-Phospho-D-ribosylaminoformimino)-1-(5-phosphoribosyl)-imidazole-4-carboxamide <=> N-(5'-Phospho-D-1'-ribulosylformimino)-5-amino-1-(5''-phospho-D-ribosyl)-4-imidazolecarboxamide (R04640, EC 5.3.1.16). Catalysed by phosphoribosylformimino-5-aminoimidazole carboxamide ribotide isomerase: hisA (JYE49_06680).
(5) N-(5'-Phospho-D-1'-ribulosylformimino)-5-amino-1-(5''-phospho-D-ribosyl)-4-imidazolecarboxamide <=> D-erythro-1-(Imidazol-4-yl)glycerol 3-phosphate. N-(5'-Phospho-D-1'-ribulosylformimino)-5-amino-1-(5''-phospho-D-ribosyl)-4-imidazolecarboxamide + L-Glutamine <=> D-erythro-1-(Imidazol-4-yl)glycerol 3-phosphate + 1-(5'-Phosphoribosyl)-5-amino-4-imidazolecarboxamide + L-Glutamate (R04558, EC 4.3.2.10). Catalysed by imidazole glycerol-phosphate synthase subunit HisF: hisF (JYE49_06675); imidazole glycerol-phosphate synthase subunit HisH: hisH (JYE49_06685).
(6) D-erythro-1-(Imidazol-4-yl)glycerol 3-phosphate <=> 3-(Imidazol-4-yl)-2-oxopropyl phosphate. D-erythro-1-(Imidazol-4-yl)glycerol 3-phosphate <=> 3-(Imidazol-4-yl)-2-oxopropyl phosphate + H2O (R03457, EC 4.2.1.19). Catalysed by imidazoleglycerol-phosphate dehydratase: hisB (JYE49_06690).
(7) 3-(Imidazol-4-yl)-2-oxopropyl phosphate <=> L-Histidinol phosphate. L-Histidinol phosphate + 2-Oxoglutarate <=> 3-(Imidazol-4-yl)-2-oxopropyl phosphate + L-Glutamate (R03243, EC 2.6.1.9). Catalysed by histidinol-phosphate aminotransferase: JYE49_06695.
(8) L-Histidinol phosphate <=> L-Histidinol. L-Histidinol phosphate + H2O <=> L-Histidinol + Orthophosphate (R03013, EC 3.1.3.15). Catalysed by histidinol-phosphatase (PHP family): JYE49_06665, JYE49_13015.
(9) L-Histidinol <=> L-Histidinal. L-Histidinol + NAD+ <=> L-Histidinal + NADH + H+ (R03012, EC 1.1.1.23). Catalysed by histidinol dehydrogenase: hisD (JYE49_06700).
(10) L-Histidinal <=> L-Histidine. L-Histidinal + H2O + NAD+ <=> L-Histidine + NADH + H+ (R01163, EC 1.1.1.23). Catalysed by histidinol dehydrogenase: hisD.

Glycolysis (Embden-Meyerhof pathway), glucose => pyruvate (module M00001, complete in this genome):
(1) alpha-D-Glucose <=> alpha-D-Glucose 6-phosphate. ATP + alpha-D-Glucose <=> ADP + alpha-D-Glucose 6-phosphate (R01786, EC 2.7.1.2). Catalysed by glucokinase: JYE49_04835, JYE49_11460.
(2) alpha-D-Glucose 6-phosphate <=> D-Fructose 6-phosphate (R13199, EC 5.3.1.9). Catalysed by glucose-6-phosphate isomerase: JYE49_05225.
(3) D-Fructose 6-phosphate <=> D-Fructose 1,6-bisphosphate. ATP + D-Fructose 6-phosphate <=> ADP + D-Fructose 1,6-bisphosphate (R00756, EC 2.7.1.11). Catalysed by 6-phosphofructokinase 1: JYE49_03890.
(4) D-Fructose 1,6-bisphosphate <=> Glycerone phosphate + D-Glyceraldehyde 3-phosphate (R01068, EC 4.1.2.13). Catalysed by fructose-bisphosphate aldolase, class II: JYE49_00740, fba (JYE49_05390).
(5) Glycerone phosphate <=> D-Glyceraldehyde 3-phosphate. D-Glyceraldehyde 3-phosphate <=> Glycerone phosphate (R01015, EC 5.3.1.1). Catalysed by triosephosphate isomerase (TIM): JYE49_05925.
(6) D-Glyceraldehyde 3-phosphate <=> 3-Phospho-D-glyceroyl phosphate. D-Glyceraldehyde 3-phosphate + Orthophosphate + NAD+ <=> 3-Phospho-D-glyceroyl phosphate + NADH + H+ (R01061, EC 1.2.1.12). Catalysed by glyceraldehyde 3-phosphate dehydrogenase (phosphorylating): gap (JYE49_12445).
(7) 3-Phospho-D-glyceroyl phosphate <=> 3-Phospho-D-glycerate. ATP + 3-Phospho-D-glycerate <=> ADP + 3-Phospho-D-glyceroyl phosphate (R01512, EC 2.7.2.3). Catalysed by phosphoglycerate kinase: JYE49_05930.
(8) 3-Phospho-D-glycerate <=> 2-Phospho-D-glycerate. 2-Phospho-D-glycerate <=> 3-Phospho-D-glycerate (R01518, EC 5.4.2.11, 5.4.2.12). Catalysed by 2,3-bisphosphoglycerate-dependent phosphoglycerate mutase: gpmA (JYE49_09185), JYE49_12350; 2,3-bisphosphoglycerate-independent phosphoglycerate mutase: JYE49_01285.
(9) 2-Phospho-D-glycerate <=> Phosphoenolpyruvate. 2-Phospho-D-glycerate <=> Phosphoenolpyruvate + H2O (R00658, EC 4.2.1.11). Catalysed by enolase 1/2/3: eno (JYE49_09190).
(10) Phosphoenolpyruvate <=> Pyruvate. ATP + Pyruvate <=> ADP + Phosphoenolpyruvate (R00200, EC 2.7.1.40). Catalysed by pyruvate kinase: pyk (JYE49_02685).

Lysine biosynthesis, DAP aminotransferase pathway, aspartate => lysine (module M00527, complete in this genome):
(1) L-Aspartate <=> 4-Phospho-L-aspartate. ATP + L-Aspartate <=> ADP + 4-Phospho-L-aspartate (R00480, EC 2.7.2.4). Catalysed by aspartate kinase: JYE49_12935.
(2) 4-Phospho-L-aspartate <=> L-Aspartate 4-semialdehyde. L-Aspartate 4-semialdehyde + Orthophosphate + NADP+ <=> 4-Phospho-L-aspartate + NADPH + H+ (R02291, EC 1.2.1.11). Catalysed by aspartate-semialdehyde dehydrogenase: asd (JYE49_03270).
(3) L-Aspartate 4-semialdehyde <=> (2S,4S)-4-Hydroxy-2,3,4,5-tetrahydrodipicolinate. L-Aspartate 4-semialdehyde + Pyruvate <=> (2S,4S)-4-Hydroxy-2,3,4,5-tetrahydrodipicolinate + H2O (R10147, EC 4.3.3.7). Catalysed by 4-hydroxy-tetrahydrodipicolinate synthase: JYE49_13590.
(4) (2S,4S)-4-Hydroxy-2,3,4,5-tetrahydrodipicolinate <=> 2,3,4,5-Tetrahydrodipicolinate. 2,3,4,5-Tetrahydrodipicolinate + NAD+ + H2O <=> (2S,4S)-4-Hydroxy-2,3,4,5-tetrahydrodipicolinate + NADH + H+ (R04198, EC 1.17.1.8). Catalysed by 4-hydroxy-tetrahydrodipicolinate reductase: JYE49_13595. Alternatively: 2,3,4,5-Tetrahydrodipicolinate + NADP+ + H2O <=> (2S,4S)-4-Hydroxy-2,3,4,5-tetrahydrodipicolinate + NADPH + H+ (R04199, EC 1.17.1.8). Catalysed by 4-hydroxy-tetrahydrodipicolinate reductase: JYE49_13595.
(5) 2,3,4,5-Tetrahydrodipicolinate <=> LL-2,6-Diaminoheptanedioate. LL-2,6-Diaminoheptanedioate + 2-Oxoglutarate <=> 2,3,4,5-Tetrahydrodipicolinate + L-Glutamate + H2O (R07613, EC 2.6.1.83). Catalysed by LL-diaminopimelate aminotransferase: JYE49_14780.
(6) LL-2,6-Diaminoheptanedioate <=> meso-2,6-Diaminoheptanedioate (R02735, EC 5.1.1.7). Catalysed by diaminopimelate epimerase: JYE49_06040.
(7) meso-2,6-Diaminoheptanedioate <=> L-Lysine. meso-2,6-Diaminoheptanedioate <=> L-Lysine + CO2 (R00451, EC 4.1.1.20). Catalysed by diaminopimelate decarboxylase: JYE49_11580.

Citrate cycle, first carbon oxidation, oxaloacetate => 2-oxoglutarate (module M00010, complete in this genome):
(1) Oxaloacetate + Acetyl-CoA <=> Citrate. Citrate + CoA <=> Acetyl-CoA + H2O + Oxaloacetate (R00351, EC 2.3.3.3). Catalysed by citrate (Re)-synthase: JYE49_10255.
(2) Citrate <=> Isocitrate. Citrate <=> cis-Aconitate + H2O (R01325, EC 4.2.1.3). Catalysed by aconitate hydratase: JYE49_14120. Then: Isocitrate <=> cis-Aconitate + H2O (R01900, EC 4.2.1.3). Catalysed by aconitate hydratase: JYE49_14120. Alternatively: Citrate <=> Isocitrate (R01324, EC 4.2.1.3). Catalysed by aconitate hydratase: JYE49_14120.
(3) Isocitrate <=> 2-Oxoglutarate. Isocitrate + NADP+ <=> Oxalosuccinate + NADPH + H+ (R01899, EC 1.1.1.42). Catalysed by isocitrate dehydrogenase: JYE49_03195. Then: Oxalosuccinate <=> 2-Oxoglutarate + CO2 (R00268, EC 1.1.1.42). Catalysed by isocitrate dehydrogenase: JYE49_03195. Alternatively: Isocitrate + NADP+ <=> 2-Oxoglutarate + CO2 + NADPH + H+ (R00267, EC 1.1.1.42). Catalysed by isocitrate dehydrogenase: JYE49_03195.

Tryptophan biosynthesis, chorismate => tryptophan (module M00023, complete in this genome):
(1) Chorismate <=> Anthranilate. Chorismate + Ammonia <=> Anthranilate + Pyruvate + H2O (R00985, EC 4.1.3.27). Catalysed by anthranilate synthase component I: trpE (JYE49_14805); anthranilate synthase component II: JYE49_14810. Alternatively: Chorismate + L-Glutamine <=> Anthranilate + Pyruvate + L-Glutamate (R00986, EC 4.1.3.27). Catalysed by anthranilate synthase component I: trpE; anthranilate synthase component II: JYE49_14810.
(2) Anthranilate <=> N-(5-Phospho-D-ribosyl)anthranilate. N-(5-Phospho-D-ribosyl)anthranilate + Diphosphate <=> Anthranilate + 5-Phospho-alpha-D-ribose 1-diphosphate (R01073, EC 2.4.2.18). Catalysed by anthranilate phosphoribosyltransferase: trpD (JYE49_14815).
(3) N-(5-Phospho-D-ribosyl)anthranilate <=> 1-(2-Carboxyphenylamino)-1-deoxy-D-ribulose 5-phosphate (R03509, EC 5.3.1.24). Catalysed by phosphoribosylanthranilate isomerase: JYE49_14825.
(4) 1-(2-Carboxyphenylamino)-1-deoxy-D-ribulose 5-phosphate <=> Indoleglycerol phosphate. 1-(2-Carboxyphenylamino)-1-deoxy-D-ribulose 5-phosphate <=> Indoleglycerol phosphate + CO2 + H2O (R03508, EC 4.1.1.48). Catalysed by indole-3-glycerol phosphate synthase: trpC (JYE49_14820).
(5) Indoleglycerol phosphate <=> L-Tryptophan. L-Serine + Indoleglycerol phosphate <=> L-Tryptophan + D-Glyceraldehyde 3-phosphate + H2O (R02722, EC 4.2.1.20). Catalysed by tryptophan synthase alpha chain: JYE49_14835; tryptophan synthase beta chain: trpB (JYE49_14830); tryptophan synthase beta chain: JYE49_09645.

De novo pyrimidine biosynthesis, glutamine (+ PRPP) => UMP (module M00051, complete in this genome):
(1) L-Glutamine <=> Carbamoyl phosphate. 2 ATP + L-Glutamine + HCO3- + H2O <=> 2 ADP + Orthophosphate + L-Glutamate + Carbamoyl phosphate (R00575, EC 6.3.5.5). Catalysed by carbamoyl-phosphate synthase large subunit: carB (JYE49_00755), carB (JYE49_07055), carB (JYE49_12200); carbamoyl-phosphate synthase small subunit: carA (JYE49_00760), JYE49_07050.
(2) Carbamoyl phosphate <=> N-Carbamoyl-L-aspartate. Carbamoyl phosphate + L-Aspartate <=> Orthophosphate + N-Carbamoyl-L-aspartate (R01397, EC 2.1.3.2). Catalysed by aspartate carbamoyltransferase catalytic subunit: pyrB (JYE49_12175); aspartate carbamoyltransferase regulatory subunit: JYE49_12170.
(3) N-Carbamoyl-L-aspartate <=> (S)-Dihydroorotate. (S)-Dihydroorotate + H2O <=> N-Carbamoyl-L-aspartate (R01993, EC 3.5.2.3). Catalysed by dihydroorotase: JYE49_12205.
(4) (S)-Dihydroorotate <=> Orotate. (S)-Dihydroorotate + NAD+ <=> Orotate + H+ + NADH (R01869, EC 1.3.1.14). Catalysed by dihydroorotate dehydrogenase electron transfer subunit: JYE49_12195; dihydroorotate dehydrogenase (NAD+) catalytic subunit: JYE49_12190.
(5) Orotate + 5-Phospho-alpha-D-ribose 1-diphosphate <=> Orotidine 5'-phosphate. Orotidine 5'-phosphate + Diphosphate <=> Orotate + 5-Phospho-alpha-D-ribose 1-diphosphate (R01870, EC 2.4.2.10). Catalysed by orotate phosphoribosyltransferase: JYE49_00450, pyrE (JYE49_11510), JYE49_12180.
(6) Orotidine 5'-phosphate <=> UMP. Orotidine 5'-phosphate <=> UMP + CO2 (R00965, EC 4.1.1.23). Catalysed by orotidine-5'-phosphate decarboxylase: pyrF (JYE49_12185).

Threonine biosynthesis, aspartate => homoserine => threonine (module M00018, complete in this genome):
(1) L-Aspartate <=> 4-Phospho-L-aspartate. Reaction R00480 (JYE49_12935), as in step 1 of module M00527.
(2) 4-Phospho-L-aspartate <=> L-Aspartate 4-semialdehyde. Reaction R02291 (asd), as in step 2 of module M00527.
(3) L-Aspartate 4-semialdehyde <=> L-Homoserine. L-Homoserine + NAD+ <=> L-Aspartate 4-semialdehyde + NADH + H+ (R01773, EC 1.1.1.3). Catalysed by homoserine dehydrogenase: JYE49_11900. Alternatively: L-Homoserine + NADP+ <=> L-Aspartate 4-semialdehyde + NADPH + H+ (R01775, EC 1.1.1.3). Catalysed by homoserine dehydrogenase: JYE49_11900.
(4) L-Homoserine <=> O-Phospho-L-homoserine. ATP + L-Homoserine <=> ADP + O-Phospho-L-homoserine (R01771, EC 2.7.1.39). Catalysed by phosphoserine / homoserine phosphotransferase: thrH (JYE49_13785).
(5) O-Phospho-L-homoserine <=> L-Threonine. O-Phospho-L-homoserine + H2O <=> L-Threonine + Orthophosphate (R01466, EC 4.2.3.1). Catalysed by threonine synthase: JYE49_07700.

Ornithine biosynthesis, glutamate => ornithine (module M00028, complete in this genome):
(1) L-Glutamate <=> N-Acetyl-L-glutamate. Acetyl-CoA + L-Glutamate <=> CoA + N-Acetyl-L-glutamate (R00259, EC 2.3.1.1). Catalysed by glutamate N-acetyltransferase / amino-acid N-acetyltransferase: argJ (JYE49_07035); N-acetylglutamate synthase: JYE49_07030.
(2) N-Acetyl-L-glutamate <=> N-Acetyl-L-glutamate 5-phosphate. ATP + N-Acetyl-L-glutamate <=> ADP + N-Acetyl-L-glutamate 5-phosphate (R02649, EC 2.7.2.8). Catalysed by acetylglutamate kinase: argB (JYE49_07040).
(3) N-Acetyl-L-glutamate 5-phosphate <=> N-Acetyl-L-glutamate 5-semialdehyde. N-Acetyl-L-glutamate 5-semialdehyde + Orthophosphate + NADP+ <=> N-Acetyl-L-glutamate 5-phosphate + NADPH + H+ (R03443, EC 1.2.1.38). Catalysed by N-acetyl-gamma-glutamyl-phosphate reductase: argC (JYE49_07025).
(4) N-Acetyl-L-glutamate 5-semialdehyde <=> N-Acetylornithine. N-Acetylornithine + 2-Oxoglutarate <=> N-Acetyl-L-glutamate 5-semialdehyde + L-Glutamate (R02283, EC 2.6.1.11). Catalysed by acetylornithine/N-succinyldiaminopimelate aminotransferase: JYE49_07045.
(5) N-Acetylornithine <=> L-Ornithine. N-Acetylornithine + L-Glutamate <=> L-Ornithine + N-Acetyl-L-glutamate (R02282, EC 2.3.1.35). Catalysed by glutamate N-acetyltransferase / amino-acid N-acetyltransferase: argJ.

Glucuronate degradation, glucuronate => pyruvate + glyceraldehyde-3P (module M00061, complete in this genome):
(1) D-Glucuronate <=> D-Fructuronate (R01482, EC 5.3.1.12). Catalysed by glucuronate isomerase: uxaC (JYE49_00340).
(2) D-Fructuronate <=> D-Mannonate. D-Mannonate + NAD+ <=> D-Fructuronate + NADH + H+ (R02454, EC 1.1.1.57). Catalysed by fructuronate reductase: JYE49_00315.
(3) D-Mannonate <=> 2-Dehydro-3-deoxy-D-gluconate. D-Mannonate <=> 2-Dehydro-3-deoxy-D-gluconate + H2O (R05606, EC 4.2.1.8). Catalysed by mannonate dehydratase: uxuA (JYE49_00310).
(4) 2-Dehydro-3-deoxy-D-gluconate <=> 2-Dehydro-3-deoxy-6-phospho-D-gluconate. ATP + 2-Dehydro-3-deoxy-D-gluconate <=> ADP + 2-Dehydro-3-deoxy-6-phospho-D-gluconate (R01541, EC 2.7.1.45). Catalysed by 2-dehydro-3-deoxygluconokinase: JYE49_00335.
(5) 2-Dehydro-3-deoxy-6-phospho-D-gluconate <=> Pyruvate + D-Glyceraldehyde 3-phosphate. 2-Dehydro-3-deoxy-6-phospho-D-gluconate <=> D-Glyceraldehyde 3-phosphate + Pyruvate (R05605, EC 4.1.2.14). Catalysed by 2-dehydro-3-deoxyphosphogluconate aldolase / (4S)-4-hydroxy-2-oxoglutarate aldolase: JYE49_00330.

Galacturonate degradation, bacteria, galacturonate => pyruvate + glyceraldehyde-3P (module M00631, complete in this genome):
(1) D-Galacturonate <=> D-Tagaturonate (R01983, EC 5.3.1.12). Catalysed by glucuronate isomerase: uxaC.
(2) D-Tagaturonate <=> D-Altronate. D-Altronate + NAD+ <=> D-Tagaturonate + NADH + H+ (R02555, EC 1.1.1.58). Catalysed by tagaturonate reductase: JYE49_00320.
(3) D-Altronate <=> 2-Dehydro-3-deoxy-D-gluconate. D-Altronate <=> 2-Dehydro-3-deoxy-D-gluconate + H2O (R01540, EC 4.2.1.7). Catalysed by altronate hydrolase: JYE49_00325.
(4) 2-Dehydro-3-deoxy-D-gluconate <=> 2-Dehydro-3-deoxy-6-phospho-D-gluconate. Reaction R01541 (JYE49_00335), as in step 4 of module M00061.
(5) 2-Dehydro-3-deoxy-6-phospho-D-gluconate <=> Pyruvate + D-Glyceraldehyde 3-phosphate. Reaction R05605 (JYE49_00330), as in step 5 of module M00061.

C1-unit interconversion, prokaryotes (module M00140, complete in this genome):
(1) Tetrahydrofolate <=> 5,10-Methylenetetrahydrofolate. 5,10-Methylenetetrahydrofolate + Glycine + H2O <=> Tetrahydrofolate + L-Serine (R00945, EC 2.1.2.1). Catalysed by glycine hydroxymethyltransferase: JYE49_13880.
(2) 5,10-Methylenetetrahydrofolate <=> 5,10-Methenyltetrahydrofolate. 5,10-Methylenetetrahydrofolate + NADP+ <=> 5,10-Methenyltetrahydrofolate + NADPH (R01220, EC 1.5.1.5). Catalysed by methylenetetrahydrofolate dehydrogenase (NADP+) / methenyltetrahydrofolate cyclohydrolase: folD (JYE49_05970).
(3) 5,10-Methenyltetrahydrofolate <=> 10-Formyltetrahydrofolate. 5,10-Methenyltetrahydrofolate + H2O <=> 10-Formyltetrahydrofolate + H+ (R01655, EC 3.5.4.9). Catalysed by methylenetetrahydrofolate dehydrogenase (NADP+) / methenyltetrahydrofolate cyclohydrolase: folD.
(4) 10-Formyltetrahydrofolate <=> Tetrahydrofolate. Tetrahydrofolate + Formate + ATP <=> ADP + Orthophosphate + 10-Formyltetrahydrofolate (R00943, EC 6.3.4.3). Catalysed by formate--tetrahydrofolate ligase: JYE49_12125.

dTDP-L-Rha biosynthesis, Glc-1P => dTDP-L-Rha (module M00793, complete in this genome):
(1) D-Glucose 1-phosphate <=> dTDP-glucose. dTTP + D-Glucose 1-phosphate <=> Diphosphate + dTDP-glucose (R02328, EC 2.7.7.24). Catalysed by glucose-1-phosphate thymidylyltransferase: JYE49_05785, rfbA (JYE49_12815).
(2) dTDP-glucose <=> dTDP-4-oxo-6-deoxy-D-glucose. dTDP-glucose <=> dTDP-4-oxo-6-deoxy-D-glucose + H2O (R06513, EC 4.2.1.46). Catalysed by dTDP-glucose 4,6-dehydratase: rfbB (JYE49_12805).
(3) dTDP-4-oxo-6-deoxy-D-glucose <=> dTDP-4-dehydro-beta-L-rhamnose (R06514, EC 5.1.3.13). Catalysed by dTDP-4-dehydrorhamnose 3,5-epimerase: JYE49_06800, rfbC (JYE49_12800).
(4) dTDP-4-dehydro-beta-L-rhamnose <=> dTDP-L-rhamnose. dTDP-L-rhamnose + NADP+ <=> dTDP-4-dehydro-beta-L-rhamnose + NADPH + H+ (R02777, EC 1.1.1.133). Catalysed by dTDP-4-dehydrorhamnose reductase: rfbD (JYE49_12645), rfbD (JYE49_12930).

Thiamine salvage pathway, HMP/HET => TMP (module M00899, complete in this genome):
(1) 5-(2-Hydroxyethyl)-4-methylthiazole <=> 4-Methyl-5-(2-phosphooxyethyl)thiazole. ATP + 5-(2-Hydroxyethyl)-4-methylthiazole <=> ADP + 4-Methyl-5-(2-phosphooxyethyl)thiazole (R04448, EC 2.7.1.50). Catalysed by hydroxyethylthiazole kinase: thiM (JYE49_02215).
(2) New starting compound: 4-Amino-5-hydroxymethyl-2-methylpyrimidine <=> 4-Amino-2-methyl-5-(phosphooxymethyl)pyrimidine. ATP + 4-Amino-5-hydroxymethyl-2-methylpyrimidine <=> ADP + 4-Amino-2-methyl-5-(phosphooxymethyl)pyrimidine (R03471, EC 2.7.1.49). Catalysed by hydroxymethylpyrimidine/phosphomethylpyrimidine kinase: thiD (JYE49_02225).
(3) 4-Amino-2-methyl-5-(phosphooxymethyl)pyrimidine <=> 4-Amino-5-hydroxymethyl-2-methylpyrimidine diphosphate. ATP + 4-Amino-2-methyl-5-(phosphooxymethyl)pyrimidine <=> ADP + 4-Amino-5-hydroxymethyl-2-methylpyrimidine diphosphate (R04509, EC 2.7.4.7). Catalysed by hydroxymethylpyrimidine/phosphomethylpyrimidine kinase: thiD.
(4) 4-Amino-5-hydroxymethyl-2-methylpyrimidine diphosphate + 4-Methyl-5-(2-phosphooxyethyl)thiazole <=> Thiamin monophosphate. 4-Amino-5-hydroxymethyl-2-methylpyrimidine diphosphate + 4-Methyl-5-(2-phosphooxyethyl)thiazole <=> Diphosphate + Thiamin monophosphate (R03223, EC 2.5.1.3). Catalysed by thiamine-phosphate pyrophosphorylase: thiE (JYE49_02220).

Serine biosynthesis, glycerate-3P => serine (module M00020, complete in this genome):
(1) 3-Phospho-D-glycerate <=> 3-Phosphonooxypyruvate. 3-Phospho-D-glycerate + NAD+ <=> 3-Phosphonooxypyruvate + NADH + H+ (R01513, EC 1.1.1.95). Catalysed by D-3-phosphoglycerate dehydrogenase / 2-oxoglutarate reductase: JYE49_06250, JYE49_07875.
(2) 3-Phosphonooxypyruvate <=> O-Phospho-L-serine. O-Phospho-L-serine + 2-Oxoglutarate <=> 3-Phosphonooxypyruvate + L-Glutamate (R04173, EC 2.6.1.52). Catalysed by phosphoserine aminotransferase: serC (JYE49_06255).
(3) O-Phospho-L-serine <=> L-Serine. O-Phospho-L-serine + H2O <=> L-Serine + Orthophosphate (R00582, EC 3.1.3.3). Catalysed by phosphoserine / homoserine phosphotransferase: thrH.

Proline biosynthesis, glutamate => proline (module M00015, complete in this genome):
(1) L-Glutamate <=> L-Glutamyl 5-phosphate. ATP + L-Glutamate <=> ADP + L-Glutamyl 5-phosphate (R00239, EC 2.7.2.11). Catalysed by glutamate 5-kinase: JYE49_13165.
(2) L-Glutamyl 5-phosphate <=> L-Glutamate 5-semialdehyde. L-Glutamate 5-semialdehyde + Orthophosphate + NADP+ <=> L-Glutamyl 5-phosphate + NADPH + H+ (R03313, EC 1.2.1.41). Catalysed by glutamate-5-semialdehyde dehydrogenase: JYE49_04460.
(3) L-Glutamate 5-semialdehyde <=> (S)-1-Pyrroline-5-carboxylate. L-Glutamate 5-semialdehyde <=> (S)-1-Pyrroline-5-carboxylate + H2O (R03314). Non-enzymatic.
(4) (S)-1-Pyrroline-5-carboxylate <=> L-Proline. L-Proline + NADP+ <=> (S)-1-Pyrroline-5-carboxylate + NADPH + H+ (R01251, EC 1.5.1.2). Catalysed by pyrroline-5-carboxylate reductase: JYE49_00675, JYE49_01875, proC (JYE49_04710).

Arginine biosynthesis, ornithine => arginine (module M00844, complete in this genome):
(1) Carbamoyl phosphate + L-Ornithine <=> L-Citrulline. Carbamoyl phosphate + L-Ornithine <=> Orthophosphate + L-Citrulline (R01398, EC 2.1.3.3). Catalysed by ornithine carbamoyltransferase: argF (JYE49_05565).
(2) L-Citrulline + L-Aspartate <=> N-(L-Arginino)succinate. ATP + L-Citrulline + L-Aspartate <=> AMP + Diphosphate + N-(L-Arginino)succinate (R01954, EC 6.3.4.5). Catalysed by argininosuccinate synthase: JYE49_07020.
(3) N-(L-Arginino)succinate <=> L-Arginine + Fumarate. N-(L-Arginino)succinate <=> Fumarate + L-Arginine (R01086, EC 4.3.2.1). Catalysed by argininosuccinate lyase: argH (JYE49_13245).

Glycogen biosynthesis, glucose-1P => glycogen/starch (module M00854, complete in this genome):
(1) D-Glucose 1-phosphate <=> UDP-glucose. Reaction R00289.
(2) UDP-glucose <=> Amylose. Reaction R00292.
